Pathway: Biosynthesis of secondary metabolites - Jatrophihabitans telluris (part 2 of 2)
KEGG pathway jtl01110
Organism: Jatrophihabitans telluris (Prokaryotes > Bacteria > Actinomycetota > Jatrophihabitans)
Genes are placed on KEGG's reference pathway by orthology. The organism may not use every step.
Only part of this genome's gene assignments is listed here.

## Further reactions
* Pyruvate <=> Phosphoenolpyruvate. ATP + Pyruvate <=> ADP + Phosphoenolpyruvate (R00200, EC 2.7.1.40). Catalysed by pyruvate kinase: pyk (M6D93_12650).
* Pyruvate <=> Acetyl-CoA. Pyruvate + CoA + NAD+ <=> Acetyl-CoA + CO2 + NADH + H+ (R00209, EC 1.2.1.104). Catalysed by pyruvate dehydrogenase E1 component: aceE (M6D93_13505); dihydrolipoyl dehydrogenase: lpdA; pyruvate dehydrogenase E2 component (dihydrolipoyllysine-residue acetyltransferase): M6D93_00335.
* Pyruvate <=> Acetyl-CoA. 2 Reduced ferredoxin + Acetyl-CoA + CO2 + 2 H+ <=> 2 Oxidized ferredoxin + Pyruvate + CoA (R01196, EC 1.2.7.11). Catalysed by 2-oxoglutarate/2-oxoacid ferredoxin oxidoreductase subunit alpha: M6D93_17400.
* Oxaloacetate <=> Phosphoenolpyruvate. GTP + Oxaloacetate <=> GDP + Phosphoenolpyruvate + CO2 (R00431, EC 4.1.1.32). Catalysed by phosphoenolpyruvate carboxykinase (GTP): M6D93_19080.
* Oxaloacetate <=> Phosphoenolpyruvate. ITP + Oxaloacetate <=> IDP + Phosphoenolpyruvate + CO2 (R00726, EC 4.1.1.32). Catalysed by phosphoenolpyruvate carboxykinase (GTP): M6D93_19080.
* 4-Coumarate <=> 4-Hydroxystyrene. 4-Coumarate <=> 4-Hydroxystyrene + CO2 (R02952, EC 4.1.1.102). Catalysed by flavin prenyltransferase: M6D93_02550.
* Sinapyl alcohol <=> Syringyl lignin (R03919, EC 1.11.1.21). Catalysed by catalase-peroxidase: katG (M6D93_13935).
* Coniferyl alcohol <=> Guaiacyl lignin (R02596, EC 1.11.1.21). Catalysed by catalase-peroxidase: katG.
* 4-Coumaryl alcohol <=> p-Hydroxyphenyl lignin (R04007, EC 1.11.1.21). Catalysed by catalase-peroxidase: katG.
* Isopentenyl diphosphate + Geranyl diphosphate <=> 2-cis,6-trans-Farnesyl diphosphate. Geranyl diphosphate + Isopentenyl diphosphate <=> 2-cis,6-trans-Farnesyl diphosphate + Diphosphate (R08528, EC 2.5.1.68). Catalysed by short-chain Z-isoprenyl diphosphate synthase: M6D93_15885.
* Dimethylallyl diphosphate <=> tRNA containing 6-isopentenyladenosine. Dimethylallyl diphosphate + tRNA adenine <=> Diphosphate + tRNA containing 6-isopentenyladenosine (R01122, EC 2.5.1.75). Catalysed by tRNA dimethylallyltransferase: miaA (M6D93_10500).
* Chorismate <=> 3-[(1-Carboxyvinyl)oxy]benzoate. Chorismate <=> 3-[(1-Carboxyvinyl)oxy]benzoate + H2O (R10666, EC 4.2.1.151). Catalysed by chorismate dehydratase: M6D93_02605.
* 3-[(1-Carboxyvinyl)oxy]benzoate <=> 6-Amino-6-deoxyfutalosine. S-Adenosyl-L-methionine + 3-[(1-Carboxyvinyl)oxy]benzoate + H2O <=> 6-Amino-6-deoxyfutalosine + L-Methionine + HCO3- (R10667, EC 2.5.1.120). Catalysed by aminodeoxyfutalosine synthase: mqnE (M6D93_02585).
* Dehypoxanthine futalosine <=> Cyclic dehypoxanthine futalosine. Dehypoxanthine futalosine + S-Adenosyl-L-methionine <=> Cyclic dehypoxanthine futalosine + 5'-Deoxyadenosine + L-Methionine (R08588, EC 1.21.98.1). Catalysed by cyclic dehypoxanthinyl futalosine synthase: mqnC (M6D93_02615).
* Cyclic dehypoxanthine futalosine <=> 1,4-Dihydroxy-6-naphthoate. Cyclic dehypoxanthine futalosine <=> 1,4-Dihydroxy-6-naphthoate + Glycerone (R08589, EC 4.1.99.29). Catalysed by 5,8-dihydroxy-2-naphthoate synthase: M6D93_03730.
* L-Valine <=> 3-Methyl-2-oxobutanoic acid. L-Valine + Pyruvate <=> 3-Methyl-2-oxobutanoic acid + L-Alanine (R01215, EC 2.6.1.66). Catalysed by alanine-synthesizing transaminase: M6D93_00735.
* 2-Oxoglutarate <=> Succinyl-CoA. 2 Reduced ferredoxin + Succinyl-CoA + CO2 + 2 H+ <=> 2 Oxidized ferredoxin + 2-Oxoglutarate + CoA (R01197, EC 1.2.7.11, 1.2.7.3). Catalysed by 2-oxoglutarate/2-oxoacid ferredoxin oxidoreductase subunit alpha: M6D93_17400.
* 2-Oxoglutarate <=> Succinyl-CoA. 2-Oxoglutarate + CoA + NAD+ <=> Succinyl-CoA + CO2 + NADH + H+ (R08549, EC 1.2.1.105). Catalysed by dihydrolipoyl dehydrogenase: lpdA.
* L-Glutamate <=> 2-Oxoglutarate. 2 L-Glutamate + NADP+ <=> L-Glutamine + 2-Oxoglutarate + NADPH + H+ (R00114, EC 1.4.1.13). Catalysed by glutamate synthase (NADPH) large chain: gltB (M6D93_12660); glutamate synthase (NADPH) small chain: M6D93_06705.
* L-Glutamate <=> L-Glutamyl 5-phosphate. ATP + L-Glutamate <=> ADP + L-Glutamyl 5-phosphate (R00239, EC 2.7.2.11). Catalysed by glutamate 5-kinase: proB (M6D93_06690).
* L-Glutamate <=> N-Acetyl-L-glutamate. Acetyl-CoA + L-Glutamate <=> CoA + N-Acetyl-L-glutamate (R00259, EC 2.3.1.1). Catalysed by glutamate N-acetyltransferase / amino-acid N-acetyltransferase: argJ (M6D93_08895).
* N-Acetyl-L-glutamate <=> N-Acetyl-L-glutamate 5-phosphate. ATP + N-Acetyl-L-glutamate <=> ADP + N-Acetyl-L-glutamate 5-phosphate (R02649, EC 2.7.2.8). Catalysed by acetylglutamate kinase: argB (M6D93_08900).
* Uroporphyrinogen I <=> Coproporphyrinogen I. Uroporphyrinogen I <=> Coproporphyrinogen I + 4 CO2 (R04972, EC 4.1.1.37). Catalysed by uroporphyrinogen decarboxylase: hemE.
* Coproporphyrinogen III <=> Coproporphyrin III. Coproporphyrinogen III + 3 Oxygen <=> Coproporphyrin III + 3 Hydrogen peroxide (R04178, EC 1.3.3.15). Catalysed by protoporphyrinogen/coproporphyrinogen III oxidase: hemG.
* Protoporphyrin <=> Magnesium protoporphyrin. ATP + Protoporphyrin + Magnesium cation + H2O <=> ADP + Orthophosphate + Magnesium protoporphyrin + 2 H+ (R03877, EC 6.6.1.1). Catalysed by magnesium chelatase subunit I: M6D93_05465.
* 3-Phospho-D-glycerate <=> 3-Phosphonooxypyruvate. 3-Phospho-D-glycerate + NAD+ <=> 3-Phosphonooxypyruvate + NADH + H+ (R01513, EC 1.1.1.95). Catalysed by D-3-phosphoglycerate dehydrogenase / 2-oxoglutarate reductase: serA (M6D93_19205).
* L-Serine <=> Pyruvate. L-Serine <=> Pyruvate + Ammonia (R00220, EC 4.3.1.19). Catalysed by threonine dehydratase: ilvA (M6D93_13625).
* L-Serine <=> O-Phospho-L-serine. O-Phospho-L-serine + H2O <=> L-Serine + Orthophosphate (R00582, EC 3.1.3.3). Catalysed by phosphoserine phosphatase: serB (M6D93_14920).
* O-Phospho-L-serine <=> 3-Phosphonooxypyruvate. O-Phospho-L-serine + 2-Oxoglutarate <=> 3-Phosphonooxypyruvate + L-Glutamate (R04173, EC 2.6.1.52). Catalysed by phosphoserine aminotransferase: serC (M6D93_03820).
* L-Serine <=> L-Cysteine. L-Serine + Hydrogen sulfide <=> L-Cysteine + H2O (R00891, EC 4.2.1.22). Catalysed by cystathionine beta-synthase: M6D93_05420.
* L-Serine <=> L-Cystathionine. L-Serine + L-Homocysteine <=> L-Cystathionine + H2O (R01290, EC 4.2.1.22). Catalysed by cystathionine beta-synthase: M6D93_05420.
* L-Homocysteine <=> L-Methionine. 5-Methyltetrahydrofolate + L-Homocysteine <=> Tetrahydrofolate + L-Methionine (R00946, EC 2.1.1.13). Catalysed by 5-methyltetrahydrofolate--homocysteine methyltransferase: metH (M6D93_09980).
* 2-(2'-Methylthio)ethylmalic acid <=> 3-(2'-Methylthio)ethylmalic acid (R08620, EC 4.2.1.170). Catalysed by 3-isopropylmalate/(R)-2-methylmalate dehydratase large subunit: leuC.
* 2-Oxo-5-methylthiopentanoic acid <=> Homomethionine. 2-Oxo-5-methylthiopentanoic acid + L-Amino acid <=> Homomethionine + 2-Oxo acid (R08622, EC 2.6.1.-). Catalysed by branched-chain amino acid aminotransferase: M6D93_00560.
* D-Glycerate <=> 2-Phospho-D-glycerate. D-Glycerate + ATP <=> 2-Phospho-D-glycerate + ADP (R08572, EC 2.7.1.165). Catalysed by glycerate 2-kinase: M6D93_03905.
* 2-Phospho-D-glycerate <=> Phosphoenolpyruvate. 2-Phospho-D-glycerate <=> Phosphoenolpyruvate + H2O (R00658, EC 4.2.1.11). Catalysed by enolase 1/2/3: eno (M6D93_05090).
* Ammonia <=> Carbamoyl phosphate. ATP + Ammonia + HCO3- <=> ADP + Carbamoyl phosphate + H2O (R00150, EC 2.7.2.2). Catalysed by carbamate kinase: M6D93_08830.
* Ammonia <=> L-Glutamine. L-Glutamine + H2O <=> L-Glutamate + Ammonia (R00256, EC 3.5.1.2, 6.3.5.5). Catalysed by carbamoyl-phosphate synthase large subunit: carB; carbamoyl-phosphate synthase small subunit: carA; phosphoribosylformylglycinamidine synthase subunit PurQ / glutaminase: purQ (M6D93_18725).
* L-Proline <=> (S)-1-Pyrroline-5-carboxylate. L-Proline + NAD+ <=> (S)-1-Pyrroline-5-carboxylate + NADH + H+ (R01248, EC 1.5.1.2). Catalysed by pyrroline-5-carboxylate reductase: proC (M6D93_02410).
* L-Proline <=> (S)-1-Pyrroline-5-carboxylate. L-Proline + NADP+ <=> (S)-1-Pyrroline-5-carboxylate + NADPH + H+ (R01251, EC 1.5.1.2). Catalysed by pyrroline-5-carboxylate reductase: proC.
* ATP + Glycerol <=> ADP + sn-Glycerol 3-phosphate (R00847, EC 2.7.1.30). Catalysed by glycerol kinase: glpK (M6D93_16135).
* Links sn-Glycerol 3-phosphate and Glycerol. sn-Glycerol 3-phosphate + H2O <=> Glycerol + Orthophosphate (R00841, EC 3.1.3.21). Catalysed by glycerol-1-phosphatase: M6D93_08960.
* Phosphatidylcholine <=> 1,2-Diacyl-sn-glycerol. Phosphatidylcholine + H2O <=> 1,2-Diacyl-sn-glycerol + Choline phosphate (R01312, EC 3.1.4.3). Catalysed by phospholipase C: M6D93_02155, M6D93_11995.
* Phosphatidylethanolamine <=> 1,2-Diacyl-sn-glycerol. Phosphatidylethanolamine + H2O <=> 1,2-Diacyl-sn-glycerol + Ethanolamine phosphate (R02052, EC 3.1.4.3). Catalysed by phospholipase C: M6D93_02155, M6D93_11995.
* ADP <=> ATP. ATP + NDP <=> ADP + Nucleoside triphosphate (R00331, EC 2.7.4.6). Catalysed by nucleoside-diphosphate kinase: ndk (M6D93_06620).
* N-Acetyl-L-glutamate 5-semialdehyde <=> N-Acetyl-L-glutamate 5-phosphate. N-Acetyl-L-glutamate 5-semialdehyde + Orthophosphate + NADP+ <=> N-Acetyl-L-glutamate 5-phosphate + NADPH + H+ (R03443, EC 1.2.1.38). Catalysed by N-acetyl-gamma-glutamyl-phosphate reductase: argC (M6D93_08890).
* D-Ribulose 5-phosphate <=> D-Xylulose 5-phosphate (R01529, EC 5.1.3.1). Catalysed by ribulose-phosphate 3-epimerase: rpe (M6D93_08725).
* 2-Polyprenyl-6-methoxy-1,4-benzoquinone <=> 2-Polyprenyl-3-methyl-6-methoxy-1,4-benzoquinone. 2-Polyprenyl-6-methoxy-1,4-benzoquinone + S-Adenosyl-L-methionine <=> 2-Polyprenyl-3-methyl-6-methoxy-1,4-benzoquinone + S-Adenosyl-L-homocysteine (R08774). Catalysed by demethylmenaquinone methyltransferase / 2-methoxy-6-polyprenyl-1,4-benzoquinol methylase: M6D93_02625.
* D-Fructose 6-phosphate <=> D-Fructose 1,6-bisphosphate. ATP + D-Fructose 6-phosphate <=> ADP + D-Fructose 1,6-bisphosphate (R00756, EC 2.7.1.11). Catalysed by ATP-dependent phosphofructokinase / diphosphate-dependent phosphofructokinase: M6D93_13060.
* D-Fructose 1,6-bisphosphate <=> Glycerone phosphate + D-Glyceraldehyde 3-phosphate (R01068, EC 4.1.2.13). Catalysed by fructose-bisphosphate aldolase, class II: M6D93_18420, fbaA (M6D93_18795).
* D-Glyceraldehyde 3-phosphate <=> Glycerone phosphate (R01015, EC 5.3.1.1). Catalysed by triosephosphate isomerase (TIM): tpiA (M6D93_09275).
* D-Glyceraldehyde 3-phosphate <=> 3-Phospho-D-glyceroyl phosphate. D-Glyceraldehyde 3-phosphate + Orthophosphate + NAD+ <=> 3-Phospho-D-glyceroyl phosphate + NADH + H+ (R01061, EC 1.2.1.12). Catalysed by glyceraldehyde 3-phosphate dehydrogenase (phosphorylating): gap (M6D93_09265).
* D-Glyceraldehyde 3-phosphate + D-Fructose 6-phosphate <=> D-Erythrose 4-phosphate + D-Xylulose 5-phosphate. D-Fructose 6-phosphate + D-Glyceraldehyde 3-phosphate <=> D-Erythrose 4-phosphate + D-Xylulose 5-phosphate (R01067, EC 2.2.1.1). Catalysed by transketolase: tkt (M6D93_09310).
* D-Glyceraldehyde 3-phosphate + Sedoheptulose 7-phosphate <=> D-Xylulose 5-phosphate + D-Ribose 5-phosphate. Sedoheptulose 7-phosphate + D-Glyceraldehyde 3-phosphate <=> D-Ribose 5-phosphate + D-Xylulose 5-phosphate (R01641, EC 2.2.1.1). Catalysed by transketolase: tkt.
* D-Ribose 5-phosphate <=> 5-Phospho-alpha-D-ribose 1-diphosphate. ATP + D-Ribose 5-phosphate <=> AMP + 5-Phospho-alpha-D-ribose 1-diphosphate (R01049, EC 2.7.6.1). Catalysed by ribose-phosphate pyrophosphokinase: M6D93_04860.
* D-Ribose 5-phosphate <=> D-Ribulose 5-phosphate (R01056, EC 5.3.1.6). Catalysed by ribose 5-phosphate isomerase B: M6D93_06530.
* D-Glyceraldehyde 3-phosphate + Sedoheptulose 7-phosphate <=> D-Erythrose 4-phosphate + D-Fructose 6-phosphate. Sedoheptulose 7-phosphate + D-Glyceraldehyde 3-phosphate <=> D-Erythrose 4-phosphate + D-Fructose 6-phosphate (R08575, EC 2.2.1.2). Catalysed by transaldolase: tal (M6D93_09305).
* D-Fructose 6-phosphate <=> D-Fructose 1,6-bisphosphate. D-Fructose 1,6-bisphosphate + H2O <=> D-Fructose 6-phosphate + Orthophosphate (R00762, EC 3.1.3.11). Catalysed by fructose-1,6-bisphosphatase II: glpX (M6D93_15860).
* D-Fructose 6-phosphate <=> D-Fructose 1,6-bisphosphate. Diphosphate + D-Fructose 6-phosphate <=> Orthophosphate + D-Fructose 1,6-bisphosphate (R00764, EC 2.7.1.90). Catalysed by ATP-dependent phosphofructokinase / diphosphate-dependent phosphofructokinase: M6D93_13060.
* 2-Oxoadipate <=> Glutaryl-CoA. 2-Oxoadipate + CoA + NAD+ <=> Glutaryl-CoA + CO2 + NADH + H+ (R01933, EC 1.2.1.-). Catalysed by dihydrolipoyl dehydrogenase: lpdA.
* Indole <=> L-Tryptophan. L-Serine + Indole <=> L-Tryptophan + H2O (R00674, EC 4.2.1.20). Catalysed by tryptophan synthase alpha chain: trpA; tryptophan synthase beta chain: trpB.
* Agmatine <=> Putrescine. Agmatine + H2O <=> Putrescine + Urea (R01157, EC 3.5.3.11). Catalysed by agmatinase: speB (M6D93_08510).
* Propanoyl-CoA <=> (S)-Methylmalonyl-CoA. ATP + Propanoyl-CoA + HCO3- <=> ADP + Orthophosphate + (S)-Methylmalonyl-CoA (R01859, EC 6.4.1.3). Catalysed by acetyl-CoA/propionyl-CoA/long-chain acyl-CoA carboxylase, biotin carboxylase, biotin carboxyl carrier protein: M6D93_15990.
* Isocitrate <=> Oxalosuccinate. Isocitrate + NADP+ <=> Oxalosuccinate + NADPH + H+ (R01899, EC 1.1.1.42). Catalysed by isocitrate dehydrogenase: M6D93_16245.
* Oxalosuccinate <=> 2-Oxoglutarate. Oxalosuccinate <=> 2-Oxoglutarate + CO2 (R00268, EC 1.1.1.42). Catalysed by isocitrate dehydrogenase: M6D93_16245.
* D-Glucose 1-phosphate <=> alpha-D-Glucose 6-phosphate (R00959, EC 5.4.2.2). Catalysed by phosphoglucomutase: pgm (M6D93_01720).
* alpha-D-Glucose 6-phosphate <=> beta-D-Glucose 6-phosphate (R02739, EC 5.3.1.9). Catalysed by glucose-6-phosphate isomerase: pgi (M6D93_18840).
* beta-D-Glucose 6-phosphate <=> D-Glucono-1,5-lactone 6-phosphate. beta-D-Glucose 6-phosphate + NADP+ <=> D-Glucono-1,5-lactone 6-phosphate + NADPH + H+ (R02736, EC 1.1.1.363, 1.1.1.49). Catalysed by glucose-6-phosphate 1-dehydrogenase: zwf (M6D93_09300), M6D93_13675.
* D-Glucono-1,5-lactone 6-phosphate <=> 6-Phospho-D-gluconate. D-Glucono-1,5-lactone 6-phosphate + H2O <=> 6-Phospho-D-gluconate (R02035, EC 3.1.1.31). Catalysed by 6-phosphogluconolactonase: pgl (M6D93_09290); 6-phosphogluconolactonase: M6D93_00340.
* 6-Phospho-D-gluconate <=> D-Ribulose 5-phosphate. 6-Phospho-D-gluconate + NADP+ <=> D-Ribulose 5-phosphate + CO2 + NADPH + H+ (R01528, EC 1.1.1.44). Catalysed by 6-phosphogluconate dehydrogenase: gnd (M6D93_00795), gndA (M6D93_07245).
* 6-Phospho-D-gluconate <=> D-Ribulose 5-phosphate. 6-Phospho-D-gluconate + NAD+ <=> D-Ribulose 5-phosphate + CO2 + NADH + H+ (R10221, EC 1.1.1.343). Catalysed by 6-phosphogluconate dehydrogenase: gnd, gndA.
* beta-D-Glucose 6-phosphate <=> D-Glucono-1,5-lactone 6-phosphate. beta-D-Glucose 6-phosphate + NAD+ <=> D-Glucono-1,5-lactone 6-phosphate + NADH + H+ (R10907, EC 1.1.1.363). Catalysed by glucose-6-phosphate 1-dehydrogenase: zwf, M6D93_13675.
* alpha-D-Glucose 6-phosphate <=> beta-D-Fructose 6-phosphate (R02740, EC 5.3.1.9). Catalysed by glucose-6-phosphate isomerase: pgi.
* alpha-D-Glucose 6-phosphate <=> D-Fructose 6-phosphate (R13199, EC 5.3.1.9). Catalysed by glucose-6-phosphate isomerase: pgi.
* D-Glucose 1-phosphate <=> D-Glucose 6-phosphate (R08639, EC 5.4.2.2). Catalysed by phosphoglucomutase: pgm.
* D-Glucose 6-phosphate <=> D-Glucose. ATP + D-Glucose <=> ADP + D-Glucose 6-phosphate (R00299, EC 2.7.1.2). Catalysed by glucokinase: M6D93_07465.
* D-Gluconic acid <=> 6-Phospho-D-gluconate. ATP + D-Gluconic acid <=> ADP + 6-Phospho-D-gluconate (R01737, EC 2.7.1.12). Catalysed by gluconokinase: M6D93_17860.
* D-Glucose 6-phosphate <=> D-Fructose 6-phosphate (R00771, EC 5.3.1.9). Catalysed by glucose-6-phosphate isomerase: pgi.
* D-Glucose 6-phosphate <=> 1D-myo-Inositol 3-phosphate (R07324, EC 5.5.1.4). Catalysed by myo-inositol-1-phosphate synthase: M6D93_00660.
* 1D-myo-Inositol 3-phosphate <=> myo-Inositol. 1D-myo-Inositol 3-phosphate + H2O <=> myo-Inositol + Orthophosphate (R01187, EC 3.1.3.25). Catalysed by myo-inositol-1(or 4)-monophosphatase: M6D93_10325.
* Starch <=> D-Glucose 1-phosphate. Starch + Orthophosphate <=> Amylose + D-Glucose 1-phosphate (R02111, EC 2.4.1.1). Catalysed by glycogen phosphorylase: glgP (M6D93_07855).
* Starch <=> Maltose + Dextrin. Starch <=> Dextrin + Maltose (R02112, EC 3.2.1.1, 3.2.1.133). Catalysed by cyclomaltodextrinase / maltogenic alpha-amylase / neopullulanase: M6D93_19265; maltose alpha-D-glucosyltransferase / alpha-amylase: treS (M6D93_07830).
* Maltodextrin <=> Maltose. Maltodextrin + H2O <=> Maltose (R11262, EC 3.2.1.1, 3.2.1.133). Catalysed by cyclomaltodextrinase / maltogenic alpha-amylase / neopullulanase: M6D93_19265; maltose alpha-D-glucosyltransferase / alpha-amylase: treS.
* Succinate <=> Succinyl-CoA. ATP + Succinate + CoA <=> ADP + Orthophosphate + Succinyl-CoA (R00405, EC 6.2.1.5). Catalysed by succinyl-CoA synthetase alpha subunit: sucD (M6D93_16320); succinyl-CoA synthetase beta subunit: sucC (M6D93_16325).
* Succinate <=> Fumarate. Quinone + Succinate <=> Hydroquinone + Fumarate (R02164, EC 1.3.5.1). Catalysed by succinate dehydrogenase cytochrome b subunit: M6D93_00410.
* L-Threonine <=> 2-Oxobutanoate. L-Threonine <=> 2-Oxobutanoate + Ammonia (R00996, EC 4.3.1.19). Catalysed by threonine dehydratase: ilvA.
* Aminofructose 6-phosphate <=> Iminoerythrose 4-phosphate. Aminofructose 6-phosphate + D-Ribose 5-phosphate <=> Iminoerythrose 4-phosphate + Sedoheptulose 7-phosphate (R06590, EC 2.2.1.1). Catalysed by transketolase: tkt.
* AMP <=> ADP. ATP + AMP <=> 2 ADP (R00127, EC 2.7.4.3). Catalysed by adenylate kinase: M6D93_00435, M6D93_17030.
* IMP <=> 1-(5'-Phosphoribosyl)-5-formamido-4-imidazolecarboxamide. IMP + H2O <=> 1-(5'-Phosphoribosyl)-5-formamido-4-imidazolecarboxamide (R01127, EC 3.5.4.10). Catalysed by phosphoribosylaminoimidazolecarboxamide formyltransferase / IMP cyclohydrolase: purH (M6D93_16295).
* IMP <=> Xanthosine 5'-phosphate. IMP + NAD+ + H2O <=> Xanthosine 5'-phosphate + NADH + H+ (R01130, EC 1.1.1.205). Catalysed by IMP dehydrogenase: M6D93_16535, guaB (M6D93_16555).
* Xanthosine 5'-phosphate <=> Xanthine. Xanthosine 5'-phosphate + Diphosphate <=> Xanthine + 5-Phospho-alpha-D-ribose 1-diphosphate (R02142, EC 2.4.2.8). Catalysed by hypoxanthine phosphoribosyltransferase: hpt (M6D93_02680).
* Xanthosine 5'-phosphate <=> Xanthosine. Xanthosine 5'-phosphate + H2O <=> Xanthosine + Orthophosphate (R02719, EC 3.1.3.5). Catalysed by 5'-nucleotidase: M6D93_13600.
* Xanthosine <=> Xanthine. Xanthosine + Orthophosphate <=> Xanthine + alpha-D-Ribose 1-phosphate (R02297, EC 2.4.2.1). Catalysed by purine-nucleoside phosphorylase: M6D93_16040.
* Sulfate <=> Adenylyl sulfate. ATP + Sulfate <=> Diphosphate + Adenylyl sulfate (R00529, EC 2.7.7.4). Catalysed by sulfate adenylyltransferase subunit 1: M6D93_12950; sulfate adenylyltransferase subunit 2: cysD (M6D93_12955).
* L-Asparagine <=> L-Aspartate. ATP + L-Aspartate + L-Glutamine + H2O <=> AMP + Diphosphate + L-Asparagine + L-Glutamate (R00578, EC 6.3.5.4). Catalysed by asparagine synthase (glutamine-hydrolysing): asnB (M6D93_13220).
* 5-Phosphoribosylamine <=> 5-Phospho-alpha-D-ribose 1-diphosphate. 5-Phosphoribosylamine + Diphosphate + L-Glutamate <=> L-Glutamine + 5-Phospho-alpha-D-ribose 1-diphosphate + H2O (R01072, EC 2.4.2.14). Catalysed by amidophosphoribosyltransferase: purF (M6D93_18700).
* L-Leucine <=> 4-Methyl-2-oxopentanoate. L-Leucine + 2-Oxoglutarate <=> 4-Methyl-2-oxopentanoate + L-Glutamate (R01090, EC 2.6.1.42). Catalysed by branched-chain amino acid aminotransferase: M6D93_00560.
* alpha-D-Glucose <=> beta-D-Glucose (R01602, EC 5.1.3.3). Catalysed by aldose 1-epimerase: M6D93_03865.
* beta-D-Glucose <=> beta-D-Glucose 6-phosphate. ATP + beta-D-Glucose <=> ADP + beta-D-Glucose 6-phosphate (R01600, EC 2.7.1.2). Catalysed by glucokinase: M6D93_07465.
* beta-D-Glucose <=> beta-D-Glucose 6-phosphate. Polyphosphate + beta-D-Glucose <=> Polyphosphate + beta-D-Glucose 6-phosphate (R02187, EC 2.7.1.63). Catalysed by polyphosphate glucokinase: M6D93_10330.
* alpha-D-Glucose <=> alpha-D-Glucose 6-phosphate. ATP + alpha-D-Glucose <=> ADP + alpha-D-Glucose 6-phosphate (R01786, EC 2.7.1.2). Catalysed by glucokinase: M6D93_07465.
* alpha-D-Glucose <=> alpha-D-Glucose 6-phosphate. Polyphosphate + alpha-D-Glucose <=> Polyphosphate + alpha-D-Glucose 6-phosphate (R02189, EC 2.7.1.63). Catalysed by polyphosphate glucokinase: M6D93_10330.
* N-Acetylornithine <=> N-Acetyl-L-glutamate 5-semialdehyde. N-Acetylornithine + 2-Oxoglutarate <=> N-Acetyl-L-glutamate 5-semialdehyde + L-Glutamate (R02283, EC 2.6.1.11). Catalysed by acetylornithine/N-succinyldiaminopimelate aminotransferase: M6D93_08905.
* Prunasin <=> Mandelonitrile. Prunasin + H2O <=> Mandelonitrile + D-Glucose (R02558, EC 3.2.1.21). Catalysed by beta-glucosidase: M6D93_17520; beta-glucosidase: M6D93_08330, M6D93_14065.
* (R,R)-Butane-2,3-diol <=> (R)-Acetoin. (R,R)-Butane-2,3-diol + NAD+ <=> (R)-Acetoin + NADH + H+ (R02946, EC 1.1.1.4). Catalysed by (R,R)-butanediol dehydrogenase / meso-butanediol dehydrogenase / diacetyl reductase: M6D93_11835, M6D93_11855.
* Prunasin <=> Amygdalin. Prunasin + D-Glucose <=> Amygdalin + H2O (R02985, EC 3.2.1.21). Catalysed by beta-glucosidase: M6D93_17520; beta-glucosidase: M6D93_08330, M6D93_14065.
* (S)-3-Hydroxybutanoyl-CoA <=> Crotonoyl-CoA. (S)-3-Hydroxybutanoyl-CoA <=> Crotonoyl-CoA + H2O (R03026, EC 4.2.1.150). Catalysed by short-chain-enoyl-CoA hydratase: M6D93_03030.
* Links (S)-2-Methylbutanoyl-CoA and CoA. (S)-2-Methylbutanoyl-CoA + Enzyme N6-(dihydrolipoyl)lysine <=> CoA + [Dihydrolipoyllysine-residue (2-methylpropanoyl)transferase] S-(2-methylbutanoyl)dihydrolipoyllysine (R03174, EC 2.3.1.168). Catalysed by 2-oxoisovalerate dehydrogenase E2 component (dihydrolipoyl transacylase): M6D93_19160.
* 5-Phosphoribosylamine <=> 5'-Phosphoribosylglycinamide. ATP + 5-Phosphoribosylamine + Glycine <=> ADP + Orthophosphate + 5'-Phosphoribosylglycinamide (R04144, EC 6.3.4.13). Catalysed by phosphoribosylamine---glycine ligase: purD (M6D93_18755).
* 5'-Phosphoribosylglycinamide <=> 5'-Phosphoribosyl-N-formylglycinamide. 10-Formyltetrahydrofolate + 5'-Phosphoribosylglycinamide <=> Tetrahydrofolate + 5'-Phosphoribosyl-N-formylglycinamide (R04325, EC 2.1.2.2). Catalysed by phosphoribosylglycinamide formyltransferase 1: purN (M6D93_18610).
* 5'-Phosphoribosyl-N-formylglycinamide <=> 2-(Formamido)-N1-(5'-phosphoribosyl)acetamidine. ATP + 5'-Phosphoribosyl-N-formylglycinamide + L-Glutamine + H2O <=> ADP + Orthophosphate + 2-(Formamido)-N1-(5'-phosphoribosyl)acetamidine + L-Glutamate (R04463, EC 6.3.5.3). Catalysed by phosphoribosylformylglycinamidine synthase subunit PurS: purS (M6D93_18730); phosphoribosylformylglycinamidine synthase subunit PurQ / glutaminase: purQ; phosphoribosylformylglycinamidine synthase subunit PurL: purL (M6D93_18720).
* 2-(Formamido)-N1-(5'-phosphoribosyl)acetamidine <=> Aminoimidazole ribotide. ATP + 2-(Formamido)-N1-(5'-phosphoribosyl)acetamidine <=> ADP + Orthophosphate + Aminoimidazole ribotide (R04208, EC 6.3.3.1). Catalysed by phosphoribosylformylglycinamidine cyclo-ligase: purM (M6D93_18695).
* Aminoimidazole ribotide <=> 5-Carboxyamino-1-(5-phospho-D-ribosyl)imidazole. ATP + Aminoimidazole ribotide + HCO3- <=> ADP + Orthophosphate + 5-Carboxyamino-1-(5-phospho-D-ribosyl)imidazole (R07404, EC 6.3.4.18). Catalysed by 5-(carboxyamino)imidazole ribonucleotide synthase: M6D93_06095.
* 5-Carboxyamino-1-(5-phospho-D-ribosyl)imidazole <=> 1-(5-Phospho-D-ribosyl)-5-amino-4-imidazolecarboxylate (R07405, EC 5.4.99.18). Catalysed by 5-(carboxyamino)imidazole ribonucleotide mutase: purE (M6D93_06100).
* 1-(5-Phospho-D-ribosyl)-5-amino-4-imidazolecarboxylate <=> 1-(5'-Phosphoribosyl)-5-amino-4-(N-succinocarboxamide)-imidazole. ATP + 1-(5-Phospho-D-ribosyl)-5-amino-4-imidazolecarboxylate + L-Aspartate <=> ADP + Orthophosphate + 1-(5'-Phosphoribosyl)-5-amino-4-(N-succinocarboxamide)-imidazole (R04591, EC 6.3.2.6). Catalysed by phosphoribosylaminoimidazole-succinocarboxamide synthase: M6D93_18740.
* 1-(5'-Phosphoribosyl)-5-amino-4-(N-succinocarboxamide)-imidazole <=> 1-(5'-Phosphoribosyl)-5-amino-4-imidazolecarboxamide. 1-(5'-Phosphoribosyl)-5-amino-4-(N-succinocarboxamide)-imidazole <=> Fumarate + 1-(5'-Phosphoribosyl)-5-amino-4-imidazolecarboxamide (R04559, EC 4.3.2.2). Catalysed by adenylosuccinate lyase: purB (M6D93_18745).
* 1-(5'-Phosphoribosyl)-5-amino-4-imidazolecarboxamide <=> 1-(5'-Phosphoribosyl)-5-formamido-4-imidazolecarboxamide. 10-Formyltetrahydrofolate + 1-(5'-Phosphoribosyl)-5-amino-4-imidazolecarboxamide <=> Tetrahydrofolate + 1-(5'-Phosphoribosyl)-5-formamido-4-imidazolecarboxamide (R04560, EC 2.1.2.3). Catalysed by phosphoribosylaminoimidazolecarboxamide formyltransferase / IMP cyclohydrolase: purH.
* 2-Octaprenyl-6-methoxy-1,4-benzoquinone <=> 2-Octaprenyl-3-methyl-6-methoxy-1,4-benzoquinone. 2-Octaprenyl-6-methoxy-1,4-benzoquinone + S-Adenosyl-L-methionine <=> 2-Octaprenyl-3-methyl-6-methoxy-1,4-benzoquinone + S-Adenosyl-L-homocysteine (R04990). Catalysed by demethylmenaquinone methyltransferase / 2-methoxy-6-polyprenyl-1,4-benzoquinol methylase: M6D93_02625.
* Butanoyl-CoA <=> Crotonoyl-CoA. Butanoyl-CoA + NADP+ <=> Crotonoyl-CoA + NADPH + H+ (R09738, EC 1.3.1.86). Catalysed by crotonyl-CoA reductase: ccrA (M6D93_07735).
* dTDP-6-deoxy-beta-L-talose <=> dTDP-L-rhamnose (R10279, EC 5.1.3.25). Catalysed by dTDP-L-rhamnose 4-epimerase: M6D93_15935.
* meso-2,3-Butanediol <=> (S)-Acetoin. meso-2,3-Butanediol + NAD+ <=> (S)-Acetoin + NADH + H+ (R10504, EC 1.1.1.-). Catalysed by (R,R)-butanediol dehydrogenase / meso-butanediol dehydrogenase / diacetyl reductase: M6D93_11835, M6D93_11855.
* Very-long-chain acyl-CoA <=> Very-long-chain alpha-carboxyacyl-CoA. ATP + Very-long-chain acyl-CoA + HCO3- <=> ADP + Orthophosphate + Very-long-chain alpha-carboxyacyl-CoA (R13256, EC 6.4.1.-). Catalysed by acetyl-CoA/propionyl-CoA/long-chain acyl-CoA carboxylase, biotin carboxylase, biotin carboxyl carrier protein: M6D93_15990.
* Links Very-long-chain acyl-[acyl-carrier protein] and Very-long-chain trans-2-enoyl-[acyl-carrier protein]. Very-long-chain acyl-[acyl-carrier protein] + NAD+ <=> Very-long-chain trans-2-enoyl-[acyl-carrier protein] + NADH + H+ (R13265, EC 1.3.1.118). Catalysed by meromycolic acid enoyl-[acyl-carrier protein] reductase: fabI.
* UDP-glucose <=> D-Glucose 1-phosphate. UTP + D-Glucose 1-phosphate <=> Diphosphate + UDP-glucose (R00289, EC 2.7.7.9). Catalysed by UTP--glucose-1-phosphate uridylyltransferase: M6D93_04350.
* D-Fructose <=> D-Fructose 6-phosphate. ATP + D-Fructose <=> ADP + D-Fructose 6-phosphate (R00760, EC 2.7.1.4). Catalysed by fructokinase: M6D93_10110.
* alpha,alpha'-Trehalose 6-phosphate <=> alpha,alpha-Trehalose. alpha,alpha'-Trehalose 6-phosphate + H2O <=> alpha,alpha-Trehalose + Orthophosphate (R02778, EC 3.1.3.12). Catalysed by trehalose 6-phosphate phosphatase: otsB (M6D93_07455).
* (S)-3-Methyl-2-oxopentanoic acid + Enzyme N6-(lipoyl)lysine <=> [Dihydrolipoyllysine-residue (2-methylpropanoyl)transferase] S-(2-methylbutanoyl)dihydrolipoyllysine + CO2 (R04225, EC 1.2.4.4). Catalysed by 2-oxoisovalerate dehydrogenase E1 component subunit alpha: pdhA (M6D93_13720); 2-oxoisovalerate dehydrogenase E1 component subunit beta: M6D93_13725, M6D93_19155.
* Prephytoene diphosphate <=> all-trans-Phytoene + Diphosphate (R07270, EC 2.5.1.32). Catalysed by 15-cis-phytoene synthase: M6D93_11100.
* Enzyme N6-(dihydrolipoyl)lysine + NAD+ <=> Enzyme N6-(lipoyl)lysine + NADH + H+ (R07618, EC 1.8.1.4). Catalysed by dihydrolipoyl dehydrogenase: lpdA.
* Long-chain acyl-[acyl-carrier protein] + NAD+ <=> Long-chain trans-2-enoyl-[acyl-carrier protein] + NADH + H+ (R13261, EC 1.3.1.118). Catalysed by meromycolic acid enoyl-[acyl-carrier protein] reductase: fabI.

## Other genes on the map
* ppdK (M6D93_14375): pyruvate, orthophosphate dikinase [K01006; EC 2.7.9.1]

## Modules complete in this genome
* Valine/isoleucine biosynthesis, pyruvate => valine / 2-oxobutanoate => isoleucine (M00019)
* Riboflavin biosynthesis, plants and bacteria, GTP => riboflavin/FMN/FAD (M00125)
* Histidine biosynthesis, PRPP => histidine (M00026)
* C5 isoprenoid biosynthesis, non-mevalonate pathway (M00096)
* Lycopene biosynthesis, geranylgeranyl-PP => lycopene (M00097)
* Leucine biosynthesis, 2-oxoisovalerate => 2-oxoisocaproate (M00432)
* dTDP-L-Rha biosynthesis, Glc-1P => dTDP-L-Rha (M00793)

## Related pathways
* Glycolysis / Gluconeogenesis; Citrate cycle (TCA cycle); Pentose phosphate pathway; Ascorbate and aldarate metabolism; Ubiquinone and other terpenoid-quinone biosynthesis; Arginine biosynthesis; Purine metabolism; Alanine, aspartate and glutamate metabolism; Glycine, serine and threonine metabolism; Monobactam biosynthesis; Cysteine and methionine metabolism; Valine, leucine and isoleucine degradation; Valine, leucine and isoleucine biosynthesis; Lysine biosynthesis; Carbapenem biosynthesis; Histidine metabolism; Tryptophan metabolism; Phenylalanine, tyrosine and tryptophan biosynthesis; Novobiocin biosynthesis; Cyanoamino acid metabolism; Starch and sucrose metabolism; Streptomycin biosynthesis; Polyketide sugar unit biosynthesis; Acarbose and validamycin biosynthesis; Glycerophospholipid metabolism; alpha-Linolenic acid metabolism; Glyoxylate and dicarboxylate metabolism; Butanoate metabolism; Riboflavin metabolism; Pantothenate and CoA biosynthesis; Porphyrin metabolism; Terpenoid backbone biosynthesis; Carotenoid biosynthesis; Biosynthesis of various plant secondary metabolites; Biosynthesis of vancomycin group antibiotics
